Pyruvate metabolism in an organism or community that the file does not name
Subsystem of P3_C9 (Mvgnu/glyclact), a genome-scale metabolic model of an organism or community that the file does not name. It holds 15 reactions and 15 genes.
The model file names no subsystems; reactions are grouped by the subsystem or pathway that their identifiers have in BiGG, VMH, KEGG or MetaCyc, so a group may be only a fragment of its pathway.

reaction | equation | compartment | EC | gene rule | PMID
AADb | Acetate + ATP <=> Acetyl-adenylate + Diphosphate | cytosol | - | ANFKBPLA_00948 | -
AADa | Acetyl-adenylate + Coenzyme A <=> Acetyl-CoA + AMP | cytosol | - | ANFKBPLA_00948 | -
Acetyl-CoA synthetase | Acetate + ATP + Coenzyme A => Acetyl-CoA + AMP + Diphosphate | cytosol | 6.2.1.1 | ANFKBPLA_00948 | -
Alcohol dehydrogenase (L-lactaldehyde) | L-Lactaldehyde + Nicotinamide adenine dinucleotide <=> H+ + Methylglyoxal + Nicotinamide adenine dinucleotide - reduced | cytosol | 1.1.1.21, 1.1.1.6, 1.1.1.78 | ANFKBPLA_00851 | -
GLYCS_I | Reduced glutathione + Methylglyoxal => (R)-S-Lactoylglutathione | cytosol | - | ANFKBPLA_02771 | -
GLYCS_II | H2O + (R)-S-Lactoylglutathione => Reduced glutathione + H+ + L-Lactate | cytosol | - | ANFKBPLA_01102 | -
D-Lactaldehyde NAD+ oxidoreductase (glutathione-formylating) | Reduced glutathione + D-Lactaldehyde + Nicotinamide adenine dinucleotide <=> H+ + (R)-S-Lactoylglutathione + Nicotinamide adenine dinucleotide - reduced | cytosol | - | ANFKBPLA_00851 | -
Aldose reductase (acetol) | Acetol cytosol + H+ + Nicotinamide adenine dinucleotide phosphate - reduced => (S)-Propane-1,2-diol + Nicotinamide adenine dinucleotide phosphate | cytosol | - | - | -
(S)-Malate:(acceptor) oxidoreductase | Flavin adenine dinucleotide oxidized + L-Malate => Flavin adenine dinucleotide reduced + Oxaloacetate | cytosol | 1.1.5.4 | ANFKBPLA_00929 | -
Oxaloacetate decarboxylase | H+ + Oxaloacetate => CO2 + Pyruvate | cytosol | 1.1.1.38, 1.1.1.40, 4.1.1.3 | ANFKBPLA_00360 | -
D-lactate dehydrogenase | D-Lactate + Nicotinamide adenine dinucleotide <=> H+ + Nicotinamide adenine dinucleotide - reduced + Pyruvate | cytosol | 1.1.1.28 | ANFKBPLA_00930 or ANFKBPLA_01743 | -
Pyruvate decarboxylase | H+ + Pyruvate => Acetaldehyde + CO2 | cytosol | 4.1.1.1 | ANFKBPLA_02511 or ANFKBPLA_02676 or ANFKBPLA_02970 | -
Alcohol dehydrogenase  reverse rxn  acetaldehyde   ethanol | Acetaldehyde + H+ + Nicotinamide adenine dinucleotide - reduced <=> Ethanol + Nicotinamide adenine dinucleotide | cytosol | 1.1.1.1, 1.1.1.71 | ANFKBPLA_00475 or ANFKBPLA_00476 or ANFKBPLA_00851 or ANFKBPLA_02003 | -
Alcohol dehydrogenase (ethanol) | Ethanol + Nicotinamide adenine dinucleotide <=> Acetaldehyde + H+ + Nicotinamide adenine dinucleotide - reduced | cytosol | 1.1.1.1, 1.1.1.71 | ANFKBPLA_00476 or ANFKBPLA_00851 | -
Sodium transport out via ABC system | ATP [cytosol] + H2O [cytosol] + Sodium [cytosol] => ADP [cytosol] + H+ [cytosol] + Sodium [extracellular space] + Phosphate [cytosol] | several | 3.6.3.15, 3.6.3.7 | ANFKBPLA_00581 | -

Genes: ANFKBPLA_00948, ANFKBPLA_00851, ANFKBPLA_00475, ANFKBPLA_00476, ANFKBPLA_02003, ANFKBPLA_00929, ANFKBPLA_02771, ANFKBPLA_01102, ANFKBPLA_00930, ANFKBPLA_01743, ANFKBPLA_00581, ANFKBPLA_00360, ANFKBPLA_02511, ANFKBPLA_02676, ANFKBPLA_02970